nvulgaris (SophiaSantos/DesignOptimizationMicrobialCommunities): Lipopolysaccharide biosynthesis
Organism: an organism or community that the file does not name
18 reactions.
The model file names no subsystems; reactions are grouped by the subsystem or pathway that their identifiers have in BiGG, VMH, KEGG or MetaCyc, so a group may be only a fragment of its pathway.

1. (3R)-3-Hydroxytetradecanoyl-[acyl-carrierprotein]+UDP-N-acetyl-alpha-D-glucosamine<=>Acyl-carrierprotein+UDP-3-O-(3-hydroxytetradecanoyl)-N-acetylglucosamine
   3hmrsACP_(3R)-3-Hydroxytetradecanoyl-[acyl-carrier protein]_C14H27O2S(P1C11H20N2O6) + uacgam UDP-N-acetyl-alpha-D-glucosamine <=> u3aga UDP-3-O-(3-hydroxytetradecanoyl)-N-acetylglucosamine + ACP_Acyl-carrier protein_C11H21N2O6PS  (CYTOPLASMIC)

2. Tetradecanoyl-[acp]+Lauroyl-KDO2-lipidIV(A)<=>Di[3-deoxy-D-manno-octulosonyl]-lipidA+Acyl-carrierprotein
   kdo2lipid4L_Lauroyl-KDO2-lipid IV(A)_C96H176N2O38P2 [CYTOPLASMIC] + C05761 Tetradecanoyl-[acp] C14H27OS(P1C11H20N2O6) [CYTOPLASMIC] <=> lipa_Di[3-deoxy-D-manno-octulosonyl]-lipid A_C110H202N2O39P2 [periplasmic] + ACP_Acyl-carrier protein_C11H21N2O6PS [CYTOPLASMIC]

3. UDP-3-O-(3-hydroxytetradecanoyl)-D-glucosamine+(3R)-3-Hydroxytetradecanoyl-[acyl-carrierprotein]<=>UDP-2,3-bis(3-hydroxytetradecanoyl)glucosamine+Acyl-carrierprotein
   3hmrsACP_(3R)-3-Hydroxytetradecanoyl-[acyl-carrier protein]_C14H27O2S(P1C11H20N2O6) + u3hga UDP-3-O-(3-hydroxytetradecanoyl)-D-glucosamine <=> u23ga UDP-2,3-bis(3-hydroxytetradecanoyl)glucosamine + ACP_Acyl-carrier protein_C11H21N2O6PS  (CYTOPLASMIC)

4. Dodecanoyl-[acyl-carrierprotein]+Di[3-deoxy-D-manno-octulosonyl]-lipidIV(A)<=>Lauroyl-KDO2-lipidIV(A)+Acyl-carrierprotein
   C05223_Dodecanoyl-[acyl-carrier protein]_C12H23OS(P1C11H20N2O6) + kdo2lipid4_Di[3-deoxy-D-manno-octulosonyl]-lipid IV(A)_C84H154N2O37P2 <=> kdo2lipid4L_Lauroyl-KDO2-lipid IV(A)_C96H176N2O38P2 + ACP_Acyl-carrier protein_C11H21N2O6PS  (CYTOPLASMIC)

5. UDP-2,3-bis(3-hydroxytetradecanoyl)glucosamine+H2O<=>UMP+LipidX
   u23ga UDP-2,3-bis(3-hydroxytetradecanoyl)glucosamine + H2O <=> lipidX_Lipid X_C34H66NO12P + ump UMP  (CYTOPLASMIC)

6. UDP-2,3-bis(3-hydroxytetradecanoyl)glucosamine+LipidX<=>UDP+LipidAdisaccharide
   lipidX_Lipid X_C34H66NO12P + u23ga UDP-2,3-bis(3-hydroxytetradecanoyl)glucosamine <=> udp UDP + lipidAds_Lipid A disaccharide_C68H129N2O20P  (CYTOPLASMIC)

7. ATP+LipidAdisaccharide<=>ADP+2,3,2'3'-Tetrakis(3-hydroxytetradecanoyl)-D-glucosaminyl-1,6-beta-D-glucosamine1,4'-bisphosphate
   lipidAds_Lipid A disaccharide_C68H129N2O20P + atp ATP <=> adp ADP + lipidA_2,3,2,3-Tetrakis(3-hydroxytetradecanoyl)-D-glucosaminyl-1,6-beta-D-glucosamine 1,4-bisphosphate_C68H130N2O23P2  (CYTOPLASMIC)

8. 2,3,2'3'-Tetrakis(3-hydroxytetradecanoyl)-D-glucosaminyl-1,6-beta-D-glucosamine1,4'-bisphosphate+CMP-3-deoxy-D-manno-octulosonate<=>3-Deoxy-D-manno-octulosonyl-lipidIV(A)+CMP
   lipidA_2,3,2,3-Tetrakis(3-hydroxytetradecanoyl)-D-glucosaminyl-1,6-beta-D-glucosamine 1,4-bisphosphate_C68H130N2O23P2 + ckdo CMP-3-deoxy-D-manno-octulosonate <=> kdolipid4_3-Deoxy-D-manno-octulosonyl-lipid IV(A)_C76H142N2O30P2 + cmp CMP  (CYTOPLASMIC)

9. 3-Deoxy-D-manno-octulosonyl-lipidIV(A)+CMP-3-deoxy-D-manno-octulosonate<=>Di[3-deoxy-D-manno-octulosonyl]-lipidIV(A)+CMP
   kdolipid4_3-Deoxy-D-manno-octulosonyl-lipid IV(A)_C76H142N2O30P2 + ckdo CMP-3-deoxy-D-manno-octulosonate <=> cmp CMP + kdo2lipid4_Di[3-deoxy-D-manno-octulosonyl]-lipid IV(A)_C84H154N2O37P2  (CYTOPLASMIC)

10. UDP-3-O-(3-hydroxytetradecanoyl)-N-acetylglucosamine+H2O<=>UDP-3-O-(3-hydroxytetradecanoyl)-D-glucosamine+Acetate
   u3aga UDP-3-O-(3-hydroxytetradecanoyl)-N-acetylglucosamine + H2O <=> ac Acetate + u3hga UDP-3-O-(3-hydroxytetradecanoyl)-D-glucosamine  (CYTOPLASMIC)

11. Phosphoenolpyruvate+D-Arabinose5-phosphate+H2O=>3-Deoxy-D-manno-octulosonate8-phosphate+Orthophosphate
   pep Phosphoenolpyruvate + ara5p_D-Arabinose 5-phosphate_C5H11O8P + H2O => pi Orthophosphate + kdo8p_3-Deoxy-D-manno-octulosonate 8-phosphate_C8H15O11P  (CYTOPLASMIC)

12. 3-Deoxy-D-manno-octulosonate8-phosphate+H2O=>3-Deoxy-D-manno-octulosonate+Orthophosphate
   kdo8p_3-Deoxy-D-manno-octulosonate 8-phosphate_C8H15O11P + H2O => pi Orthophosphate + C01187 3-Deoxy-D-manno-octulosonate  (CYTOPLASMIC)

13. CTP+3-Deoxy-D-manno-octulosonate<=>Diphosphate+CMP-3-deoxy-D-manno-octulosonate
   ctp CTP + C01187 3-Deoxy-D-manno-octulosonate <=> ppi Diphosphate + ckdo CMP-3-deoxy-D-manno-octulosonate  (CYTOPLASMIC)

14. ATP+D-glycero-beta-D-manno-Heptose1-phosphate<=>Diphosphate+ADP-D-glycero-beta-D-manno-heptose
   atp ATP + gmhep1p_D-glycero-beta-D-manno-Heptose 1-phosphate_C7H15O10P <=> ppi Diphosphate + adphep DD ADP-D-glycero-beta-D-manno-heptose  (CYTOPLASMIC)

15. ADP-D-glycero-beta-D-manno-heptose<=>ADP-L-glycero-beta-D-manno-heptose
   adphep DD ADP-D-glycero-beta-D-manno-heptose [CYTOPLASMIC] <=> adphep LD ADP-L-glycero-beta-D-manno-heptose [periplasmic]

16. Sedoheptulose7-phosphate<=>D-glycero-beta-D-manno-Heptose7-phosphate
   s7p_Sedoheptulose 7-phosphate_C7H15O10P <=> gmhep7p_D-glycero-beta-D-manno-Heptose 7-phosphate_C7H15O10P  (CYTOPLASMIC)

17. ATP+D-glycero-beta-D-manno-Heptose7-phosphate<=>ADP+D-glycero-beta-D-manno-Heptose1,7-bisphosphate
   atp ATP + gmhep7p_D-glycero-beta-D-manno-Heptose 7-phosphate_C7H15O10P <=> C11472_D-glycero-beta-D-manno-Heptose 1,7-bisphosphate_C7H16O13P2 + adp ADP  (CYTOPLASMIC)

18. D-glycero-beta-D-manno-Heptose1,7-bisphosphate+H2O=>D-glycero-beta-D-manno-Heptose1-phosphate+Orthophosphate
   C11472_D-glycero-beta-D-manno-Heptose 1,7-bisphosphate_C7H16O13P2 + H2O => pi Orthophosphate + gmhep1p_D-glycero-beta-D-manno-Heptose 1-phosphate_C7H15O10P  (CYTOPLASMIC)